One subsystem of AGORA2 Streptococcus agalactiae CCUG 37738, a genome-scale metabolic model of Streptococcus agalactiae CCUG 37738, version 2.01: 11 reactions and 11 genes.

1. acetyl-CoA C-acyltransferase (butanoyl-CoA) (r), EC 2.3.1.16
   Acetyl-CoA + Butanoyl-CoA <-> 3-Oxohexanoyl-CoA + Coenzyme A  (cytosol)
   Genes: SAG0061_RS116150 or (SAG0061_RS116150 or WP_000796107.1)

2. acetyl-CoA C-acyltransferase (hexanoyl-CoA) (r), EC 2.3.1.16
   Acetyl-CoA + Hexanoyl-CoA (n-C6:0CoA) <-> 3-Oxooctanoyl-CoA + Coenzyme A  (cytosol)
   Genes: SAG0061_RS116150

3. acetyl-CoA C-acyltransferase (octanoyl-CoA) (r), EC 2.3.1.16
   Acetyl-CoA + Octanoyl-CoA (n-C8:0CoA) <-> 3-Oxodecanoyl-CoA + Coenzyme A  (cytosol)
   Genes: SAG0061_RS116150

4. acetyl-CoA C-acyltransferase (decanoyl-CoA) (r), EC 2.3.1.16
   Acetyl-CoA + Decanoyl-CoA (n-C10:0CoA) <-> 3-Oxododecanoyl-CoA + Coenzyme A  (cytosol)
   Genes: SAG0061_RS116150

5. acetyl-CoA C-acyltransferase (dodecanoyl-CoA) (r), EC 2.3.1.16
   Acetyl-CoA + Dodecanoyl-CoA (n-C12:0CoA) <-> 3-Oxotetradecanoyl-CoA + Coenzyme A  (cytosol)
   Genes: SAG0061_RS116150

6. acetyl-CoA C-acyltransferase (tetradecanoyl-CoA) (r), EC 2.3.1.16
   Acetyl-CoA + Tetradecanoyl-CoA (n-C14:0CoA) <-> 3-oxopalmitoyl-CoA(4-) + Coenzyme A  (cytosol)
   Genes: SAG0061_RS116150

7. Acetyl Coenzyme A Acp Transacylase, EC 2.3.1.38
   acyl carrier protein + Acetyl-CoA <-> Acetyl-ACP + Coenzyme A  (cytosol)
   Genes: (SAG0061_RS115300 or SAG0061_RS112030) and SAG0061_RS115325

8. (3S)-3-Hydroxyacyl-CoA:NAD+ oxidoreductase
   (S)-3-Hydroxyacyl-CoA + Nicotinamide adenine dinucleotide <-> 3-Oxoacyl-CoA + proton + Nicotinamide adenine dinucleotide - reduced  (cytosol)
   Genes: SAG0061_RS118215

9. (S)-3-Hydroxybutanoyl-CoA:NADP+ oxidoreductase
   3-Hydroxybutanoyl-CoA + Nicotinamide adenine dinucleotide phosphate <-> Acetoacetyl-CoA + 2 proton + Nicotinamide adenine dinucleotide phosphate - reduced  (cytosol)
   Genes: SAG0061_RS118215 or WP_000153115.1

10. Malonyl Coenzyme A-Acp Transacylase, EC 2.3.1.85
   acyl carrier protein + Malonyl-CoA <-> Coenzyme A + Malonyl-[acyl-carrier protein]  (cytosol)
   Genes: SAG0061_RS115310 or WP_001045399.1

11. Palmitoyl-CoA:retinol O-acyltransferase
   O2 + Palmitoyl-CoA (n-C16:0CoA) + All-trans-Retinol -> Retinyl Palmitate + Coenzyme A + Water  (cytosol)
   Genes: SAG0061_RS119500 or WP_032457461.1

Subsystem: Fatty acid oxidation